Anaplerotic Reactions in Escherichia coli (genome 562.61704)
Subsystem of BiGGr 562_61704, a genome-scale metabolic model of Escherichia coli (genome 562.61704). It holds 7 reactions and 10 genes.
The model file names no subsystems; reactions are grouped by the subsystem or pathway that their identifiers have in BiGG, VMH, KEGG or MetaCyc, so a group may be only a fragment of its pathway.

reaction | equation | compartment | EC | gene rule | PMID
ICL: Isocitrate lyase | isocitrate(3-) => glyoxylate + succinate(2-) | cytosol | 4.1.3.1 | DLCMBDNF_04576 | -
MALS: malate synthase | acetyl-CoA(4-) + glyoxylate + H2O => coenzyme A(4-) + hydron + (S)-malate(2-) | cytosol | 2.3.3.9 | DLCMBDNF_04577 or DLCMBDNF_00785 | -
ME1: malic enzyme (NAD) | (S)-malate(2-) + NAD(1-) => CO2 + NADH(2-) + pyruvate | cytosol | 1.1.1.38, 1.1.1.39 | DLCMBDNF_02581 | -
ME2: malic enzyme (NADP) | (S)-malate(2-) + NADP(3-) => CO2 + NADPH(4-) + pyruvate | cytosol | 1.1.1.40 | DLCMBDNF_01362 | -
PPA2: inorganic triphosphatase | H2O + triphosphate(4-) => hydron + phosphate + diphosphate(3-) | cytosol | 3.6.1.25 | DLCMBDNF_01318 or DLCMBDNF_01102 or DLCMBDNF_00707 | -
PPCK: phosphoenolpyruvate carboxykinase | ATP(4-) + oxaloacetate(2-) => ADP(3-) + CO2 + phosphonatoenolpyruvate | cytosol | 4.1.1.49 | DLCMBDNF_00375 | -
PPC: phosphoenolpyruvate carboxylase | CO2 + H2O + phosphonatoenolpyruvate => hydron + oxaloacetate(2-) + phosphate | cytosol | 4.1.1.31 | DLCMBDNF_04637 | -